Organism: Mus musculus
Category: Metabolic

## Steps
1. NADH + Dihydroxyacetone phosphate + Hydrogen Ion => NAD + Glycerol 3-phosphate; enzyme: Glycerol-3-phosphate dehydrogenase [NAD(+)], cytoplasmic (Gpd1)
2. gamma-Linolenoyl-CoA + Glycerol 3-phosphate => Coenzyme A + LPA(18:3(6Z,9Z,12Z)/0:0); enzyme: Glycerol-3-phosphate acyltransferase 1, mitochondrial (Gpam)
3. Transport: LPA(18:3(6Z,9Z,12Z)/0:0) [Mitochondrial Outer Membrane] => LPA(18:3(6Z,9Z,12Z)/0:0) [Endoplasmic Reticulum Membrane]
4. Arachidonyl-CoA + LPA(18:3(6Z,9Z,12Z)/0:0) => Coenzyme A + PA(18:3(6Z,9Z,12Z)/20:4(5Z,8Z,11Z,14Z)); enzyme: 1-acyl-sn-glycerol-3-phosphate acyltransferase beta (Agpat2)
5. Water + PA(18:3(6Z,9Z,12Z)/20:4(5Z,8Z,11Z,14Z)) => DG(18:3(6Z,9Z,12Z)/20:4(5Z,8Z,11Z,14Z)/0:0) + Phosphate; enzyme: Phosphatidate phosphatase LPIN1 (Lpin1)
6. Docosahexaenoyl-CoA + DG(18:3(6Z,9Z,12Z)/20:4(5Z,8Z,11Z,14Z)/0:0) => Coenzyme A + TG(18:3(6Z,9Z,12Z)/20:4(5Z,8Z,11Z,14Z)/22:6(4Z,7Z,10Z,13Z,16Z,19Z)); enzyme: Diacylglycerol O-acyltransferase 1 (Dgat1)

## Linked pathways
Glycolysis via Dihydroxyacetone phosphate

## Proteins
Diacylglycerol O-acyltransferase 1 (Dgat1, Q9Z2A7); Glycerol-3-phosphate acyltransferase 1, mitochondrial (Gpam, Q61586); Phosphatidate phosphatase LPIN1 (Lpin1, Q91ZP3); 1-acyl-sn-glycerol-3-phosphate acyltransferase beta (Agpat2, Q8K3K7); Glycerol-3-phosphate dehydrogenase [NAD(+)], cytoplasmic (Gpd1, P13707)

## Metabolites
Arachidonyl-CoA; Coenzyme A; DG(18:3(6Z,9Z,12Z)/20:4(5Z,8Z,11Z,14Z)/0:0); Dihydroxyacetone phosphate; Docosahexaenoyl-CoA; Glycerol 3-phosphate; Hydrogen Ion; LPA(18:3(6Z,9Z,12Z)/0:0); NAD; NADH; PA(18:3(6Z,9Z,12Z)/20:4(5Z,8Z,11Z,14Z)); Phosphate; TG(18:3(6Z,9Z,12Z)/20:4(5Z,8Z,11Z,14Z)/22:6(4Z,7Z,10Z,13Z,16Z,19Z)); Water; gamma-Linolenoyl-CoA

## Summary
A triglyceride (TG, triacylglycerol, TAG, or triacylglyceride) is an ester derived from glycerol and three fatty acids. Triglycerides are the main constituents of body fat in humans and other animals, as well as vegetable fat. They are also present in the blood to enable the bidirectional transference of adipose fat and blood glucose from the liver, and are a major component of human skin oils (Wikipedia). De novo biosynthesis of triglycerides is also known as the phosphatidic acid pathway, and it is mainly associated with the liver and adipose tissue. All membrane-localized enzymes are coloured dark green in the image. First, dihydroxyacetone phosphate (or glycerone phosphate) from glycolysis is used by the cytosolic enzyme glycerol-3-phosphate dehydrogenase [NAD(+)] to synthesize sn-glycerol 3-phosphate. Second, the mitochondrial outer membrane enzyme glycerol-3-phosphate acyltransferase esterifies an acyl-group to the sn-1 position of sn-glycerol 3-phosphate to form 1-acyl-sn-glycerol 3-phosphate (lysophosphatidic acid or LPA). The next three steps are localized to the endoplasmic reticulum membrane. The enzyme 1-acyl-sn-glycerol-3-phosphate acyltransferase converts LPA into phosphatidic acid (1,2-diacyl-sn-glycerol 3-phosphate) by esterifying an acyl-group to the sn-2 position of the glycerol backbone. Next, magnesium-dependent phosphatidate phosphatase catalyzes the conversion of phosphatidic acid into diacylglycerol. Last, the enzyme diacylglycerol O-acyltransferase synthesizes triacylglycerol from diacylglycerol and a fatty acyl-CoA.

Pathway: De Novo Triacylglycerol Biosynthesis TG(18:3(6Z,9Z,12Z)/20:4(5Z,8Z,11Z,14Z)/22:6(4Z,7Z,10Z,13Z,16Z,19Z)) (SMP0067002, PW068012)